Phenylalanine metabolism in Escherichia coli DEC6C
Subsystem of AGORA2 Escherichia coli DEC6C, a genome-scale metabolic model of Escherichia coli DEC6C, version 2.01. It holds 34 reactions and 41 genes.

1. 3-hydroxycinnamate hydroxylase, EC 1.14.13.-
   3-hydroxycinnamic acid + H+ + NADH + O2 → 2,3-dihydroxicinnamic acid + H2O + NAD+  (cytosol)
   Genes: ECDEC6C_RS02610

2. 2,3-dihydroxycinnamate 1,2-dioxygenase, EC 1.13.11.16
   2,3-dihydroxicinnamic acid + O2 → H+ + 2-hydroxy-6-ketononatrienedioate  (cytosol)
   Genes: ECDEC6C_RS02615

3. 2-hydroxy-6-ketononotrienedioate hydrolase, EC 3.7.1.14
   H2O + 2-hydroxy-6-ketononatrienedioate → Fumarate + H+ + 2-Oxopent-4-enoate  (cytosol)
   Genes: ECDEC6C_RS02620

4. 2-oxopent-4-enoate hydratase, EC 4.2.1.80
   H2O + 2-Oxopent-4-enoate → 4-Hydroxy-2-oxopentanoate  (cytosol)
   Genes: WP_000160710.1 or ECDEC6C_RS02625

5. 4-hydroxy-2-oxopentanoate aldolase, EC 4.1.3.39
   4-Hydroxy-2-oxopentanoate → Acetaldehyde + Pyruvate  (cytosol)
   Genes: (WP_001013499.1 or ECDEC6C_RS02635) or (ECDEC6C_RS02635 or WP_001013499.1)

6. 3-(3-hydroxy-phenyl)propionate hydroxylase, EC 1.14.13.-
   3-(3-hydroxy-phenyl)propionate + H+ + NADH + O2 → 3-(2,3-Dihydroxyphenyl)propanoate + H2O + NAD+  (cytosol)
   Genes: ECDEC6C_RS02610

7. 2,3-dihydroxypheylpropionate 1,2-dioxygenase, EC 1.13.11.16
   3-(2,3-Dihydroxyphenyl)propanoate + O2 → H+ + 2-Hydroxy-6-oxonona-2,4-diene-1,9-dioate  (cytosol)
   Genes: ECDEC6C_RS02615

8. 2-hydroxy-6-ketonona-2,4-dienedioic acid hydrolase, EC 3.7.1.-
   H2O + 2-Hydroxy-6-oxonona-2,4-diene-1,9-dioate → H+ + 2-Oxopent-4-enoate + Succinate  (cytosol)
   Genes: ECDEC6C_RS02620

9. Cinnamate dioxygenase, EC 1.14.12.19, 1.14.12.-
   trans-Cinnamate + H+ + NADH + O2 → cis-3-(3-carboxyethenyl)-3,5-cyclohexadiene-1,2-diol + NAD+  (cytosol)
   Genes: ECDEC6C_RS16130 or ECDEC6C_RS16135

10. 2,3-dihydroxycinnamate dehydrogenase, EC 1.3.1.87
   cis-3-(3-carboxyethenyl)-3,5-cyclohexadiene-1,2-diol + NAD+ → 2,3-dihydroxicinnamic acid + H+ + NADH  (cytosol)
   Genes: ECDEC6C_RS16145

11. 3-deoxy-D-arabino-heptulosonate 7-phosphate synthetase, EC 4.1.2.15
   D-Erythrose 4-phosphate + H2O + Phosphoenolpyruvate → 2-Dehydro-3-deoxy-D-arabino-heptonate 7-phosphate + phosphate  (cytosol)
   Genes: (ECDEC6C_RS04850 or ECDEC6C_RS10600 or ECDEC6C_RS16490) and unknown genes

12. 3-dehydroquinate synthase, EC 4.2.3.4
   2-Dehydro-3-deoxy-D-arabino-heptonate 7-phosphate → 3-Dehydroquinate + phosphate  (cytosol)
   Genes: ECDEC6C_RS20685 or WP_000439848.1

13. 3-dehydroquinate dehydratase, irreversible, EC 4.2.1.10
   3-Dehydroquinate → 3-Dehydroshikimate + H2O  (cytosol)
   Genes: ECDEC6C_RS10515

14. shikimate dehydrogenase, EC 1.1.1.25
   3-Dehydroshikimate + H+ + NADPH ⇌ NADP+ + Shikimate  (cytosol)
   Genes: ECDEC6C_RS20135 or ECDEC6C_RS10510 or WP_000451243.1 or WP_000383469.1

15. shikimate:NAD+ 3-oxidoreductase
   NAD+ + Shikimate ⇌ 3-Dehydroshikimate + H+ + NADH  (cytosol)
   Genes: WP_000383469.1

16. shikimate kinase, EC 2.7.1.71
   ATP + Shikimate → ADP + H+ + Shikimate 5-phosphate  (cytosol)
   Genes: 868162.3.4142_1.peg or 868162.3.552_3.peg

17. 3-phosphoshikimate 1-carboxyvinyltransferase, EC 2.5.1.19
   Phosphoenolpyruvate + Shikimate 5-phosphate ⇌ 5-O-(1-Carboxyvinyl)-3-phosphoshikimate + phosphate  (cytosol)
   Genes: 868162.3.1149_6.peg

18. chorismate synthase, EC 4.2.3.5
   5-O-(1-Carboxyvinyl)-3-phosphoshikimate → chorismate + phosphate  (cytosol)
   Genes: 868162.3.3018.peg

19. chorismate mutase, EC 5.4.99.5
   chorismate → Prephenate  (cytosol)
   Genes: 868162.3.3289_10_13.peg or 868162.3.3290_10_23.peg or 868162.3.636_10.peg

20. L-arogenate aminotransferase
   L-Arogenate + 2-Oxoglutarate ⇌ L-glutamate + Prephenate  (cytosol)
   Genes: WP_001301395.1 or ECDEC6C_RS19055

21. Phenylalanine Transaminase, EC 2.6.1.1, 2.6.1.42, 2.6.1.5, 2.6.1.57, 2.6.1.58, 2.6.1.9
   2-Oxoglutarate + L-phenylalanine ⇌ L-glutamate + keto-phenylpyruvate  (cytosol)
   Genes: 868162.3.1170_21.peg or 868162.3.1718_21.peg or 868162.3.2676_20.peg or 868162.3.4853_16.peg or 868162.3.5192_21.peg

22. Phenylpyruvate:Oxygen Oxidoreductase (Hydroxylating, Decarboxylating), EC 1.13.11.27
   O2 + keto-phenylpyruvate → 2-Hydroxyphenylacetate + CO2  (cytosol)
   Genes: ECDEC6C_RS25220 or ECDEC6C_RS25220

23. L-arogenate:2-oxoglutarate aminotransferase, EC 2.6.1.57
   L-Arogenate + Oxaloacetate ⇌ L-aspartate + Prephenate  (cytosol)
   Genes: 868162.3.1170_21.peg or 868162.3.1718_21.peg or 868162.3.2676_20.peg or 868162.3.4853_16.peg or 868162.3.5192_21.peg

24. prephenate dehydratase, EC 4.2.1.51
   H+ + Prephenate → CO2 + H2O + keto-phenylpyruvate  (cytosol)
   Genes: 868162.3.3289_10_13.peg

25. L-quinate:NADP+ 3-oxidoreductase
   NADP+ + Quinate ⇌ 3-Dehydroquinate + H+ + NADPH  (cytosol)
   Genes: WP_000383469.1

26. Quinate:NAD+ 5-oxidoreductase
   NAD+ + Quinate ⇌ 3-Dehydroquinate + H+ + NADH  (cytosol)
   Genes: WP_000383469.1

27. Melilotate 3-monooxygenase, EC 1.14.13.4
   H+ + Melilotate + NADH + O2 → 3-(2,3-Dihydroxyphenyl)propanoate + H2O + NAD+  (cytosol)
   Genes: ECDEC6C_RS02610

28. L-Phenylalanine Carboxy-Lyase, EC 4.1.1.28, 4.1.1.53
   H+ + L-phenylalanine → CO2 + 2-phenylethanamine  (cytosol)
   Genes: ECDEC6C_RS23755 or WP_001005586.1

29. Phenylpropanoate Dioxygenase, EC 1.14.12.19
   H+ + NADH + O2 + Phenylpropanoate → cis-3-(3-carboxyethyl)-3,5-cyclohexadiene-1,2-diol + NAD+  (cytosol)
   Genes: ECDEC6C_RS16130 or ECDEC6C_RS16135 or (ECDEC6C_RS16150 and ECDEC6C_RS16140)

30. 2,3-dihydroxyphenylpropionate dehydrogenase, EC 1.3.1.87
   cis-3-(3-carboxyethyl)-3,5-cyclohexadiene-1,2-diol + NAD+ → 3-(2,3-Dihydroxyphenyl)propanoate + H+ + NADH  (cytosol)
   Genes: ECDEC6C_RS16145

31. Phenylacetaldehyde:NAD+ Oxidoreductase Phenylalanine Metabolism Styrene Degradation, EC 1.2.1.5
   H2O + NAD+ + phenylacetaldehyde → 2 H+ + NADH + phenylacetate  (cytosol)
   Genes: ECDEC6C_RS08385

32. Phenylacetate Coenzyme A Ligase, EC 6.2.1.30
   ATP + CoA + phenylacetate → AMP + phenylacetyl-CoA(4-) + Diphosphate  (cytosol)
   Genes: ECDEC6C_RS08450

33. predicted multicomponent oxygenase/reductase subunit for phenylacetic acid degradation, EC 1.14.13.149
   H2O + O2 + phenylacetyl-CoA(4-) → cis-dihydrodiol derivative of phenylacetyl-CoA  (cytosol)

34. Beta-ketoadipyl-CoA thiolase, EC 2.3.1.16
   CoA + cis-dihydrodiol derivative of phenylacetyl-CoA + H2O → Acetyl-CoA + 3-hydroxyadipyl-CoA  (cytosol)